Xanthosine utilization (xap region) in an organism or community that the file does not name
Subsystem of AAA028G02Balanced (celawson87/reverseEcology), a genome-scale metabolic model of an organism or community that the file does not name. It holds 7 reactions and 1 gene.

1. Deoxyguanosine:orthophosphate ribosyltransferase, EC 2.4.2.1, 2.4.2.4
   H+ + Phosphate + Deoxyguanosine <=> Guanine + deoxyribose-1-phosphate  (cytoplasm)
   Genes: AAA028G02_AnnotatedGenome.CDS.2376

2. guanosine:orthophosphate ribosyltransferase, EC 2.4.2.1, 2.4.2.15
   H+ + Phosphate + Guanosine <=> Guanine + Ribose 1-phosphate  (cytoplasm)
   Genes: AAA028G02_AnnotatedGenome.CDS.2376

3. Xanthosine:orthophosphate ribosyltransferase, EC 2.4.2.1
   H+ + Phosphate + Xanthosine <=> Ribose 1-phosphate + XAN  (cytoplasm)
   Genes: AAA028G02_AnnotatedGenome.CDS.2376

4. Adenosine:orthophosphate ribosyltransferase, EC 2.4.2.1
   H+ + Phosphate + Adenosine <=> Ribose 1-phosphate + Adenine  (cytoplasm)
   Genes: AAA028G02_AnnotatedGenome.CDS.2376

5. Deoxyadenosine:orthophosphate ribosyltransferase, EC 2.4.2.1, 2.4.2.4
   H+ + Phosphate + Deoxyadenosine <=> deoxyribose-1-phosphate + Adenine  (cytoplasm)
   Genes: AAA028G02_AnnotatedGenome.CDS.2376

6. Deoxyinosine:orthophosphate ribosyltransferase, EC 2.4.2.1, 2.4.2.4
   H+ + Phosphate + Deoxyinosine <=> deoxyribose-1-phosphate + HYXN  (cytoplasm)
   Genes: AAA028G02_AnnotatedGenome.CDS.2376

7. inosine:orthophosphate ribosyltransferase, EC 2.4.2.1, 2.4.2.15
   H+ + Phosphate + Inosine <=> Ribose 1-phosphate + HYXN  (cytoplasm)
   Genes: AAA028G02_AnnotatedGenome.CDS.2376